A KEGG organism pathway
Organism: Salmonella enterica subsp. enterica serovar Typhimurium DT2 (Prokaryotes > Bacteria > Enterobacteria > Salmonella)
Derived from the reference map by orthology, which does not show that the pathway is active here.

## Reactions
3-Hydroxyanthranilate => Cinnavalininate. 2 3-Hydroxyanthranilate + 4 Oxygen <=> Cinnavalininate + 2 Superoxide + 2 Hydrogen peroxide + 2 H+ (R02670, EC 1.11.1.21, 1.11.1.6). Catalysed by catalase: katE (STMDT2_12511); catalase-peroxidase: katG (STMDT2_39701).
Indolepyruvate => Indole-3-acetaldehyde. Indolepyruvate <=> Indole-3-acetaldehyde + CO2 (R01974, EC 4.1.1.74). Catalysed by indolepyruvate decarboxylase: STMDT2_23731.
2-Oxoadipate => Glutaryl-CoA. 2-Oxoadipate + CoA + NAD+ <=> Glutaryl-CoA + CO2 + NADH + H+ (R01933, EC 1.2.1.-). Catalysed by dihydrolipoyl dehydrogenase: lpdA (STMDT2_01561); 2-oxoglutarate dehydrogenase E2 component (dihydrolipoamide succinyltransferase): sucB (STMDT2_07201).
Crotonoyl-CoA => (S)-3-Hydroxybutanoyl-CoA. (S)-3-Hydroxybutanoyl-CoA <=> Crotonoyl-CoA + H2O (R03026, EC 4.2.1.17). Catalysed by 3-hydroxyacyl-CoA dehydrogenase / enoyl-CoA hydratase / 3-hydroxybutyryl-CoA epimerase: STMDT2_23571; 3-hydroxyacyl-CoA dehydrogenase / enoyl-CoA hydratase / 3-hydroxybutyryl-CoA epimerase / enoyl-CoA isomerase: fadB (STMDT2_38501).
(S)-3-Hydroxybutanoyl-CoA => Acetoacetyl-CoA. (S)-3-Hydroxybutanoyl-CoA + NAD+ <=> Acetoacetyl-CoA + NADH + H+ (R01975, EC 1.1.1.35). Catalysed by 3-hydroxyacyl-CoA dehydrogenase / enoyl-CoA hydratase / 3-hydroxybutyryl-CoA epimerase: STMDT2_23571; 3-hydroxyacyl-CoA dehydrogenase / enoyl-CoA hydratase / 3-hydroxybutyryl-CoA epimerase / enoyl-CoA isomerase: fadB.
Acetoacetyl-CoA => Acetyl-CoA. 2 Acetyl-CoA <=> CoA + Acetoacetyl-CoA (R00238, EC 2.3.1.9). Catalysed by acetyl-CoA C-acetyltransferase: yqeF (STMDT2_29181).

The pathway described above: Tryptophan metabolism - Salmonella enterica subsp. enterica serovar Typhimurium DT2
KEGG pathway senr00380
Class: Metabolism > Amino acid metabolism
